Cysteine Metabolism in Escherichia coli str. K-12 substr. MG1655
Subsystem of ala_ana (SBRG/MetPath), a genome-scale metabolic model of Escherichia coli str. K-12 substr. MG1655. It holds 13 reactions and 25 genes.

1. Alanyl aminopeptidase (cys-gly), EC 3.4.11.1, 3.4.11.2, 3.4.11.23
   Cys-Gly + H2O → L-Cysteine + Glycine  (cytosol)
   Genes: pepD or pepN or pepA or pepB

2. Cysteine Desulfhydrase, EC 4.4.1.1, 4.4.1.28, 4.4.1.8
   L-Cysteine + H2O → Hydrogen sulfide + Ammonium + Pyruvate  (cytosol)
   Genes: tnaA or metC

3. Cysteine synthase, EC 2.5.1.47, 2.5.1.65
   O-Acetyl-L-serine + Hydrogen sulfide → Acetate + L-Cysteine + H+  (cytosol)
   Genes: cysK or cysM

4. D-cysteine desulfhydrase, EC 4.4.1.15
   D-Cysteine + H2O → Hydrogen sulfide + Ammonium + Pyruvate  (cytosol)
   Genes: dcyD

5. L-cysteine sulfinic acid desulfurase, EC 4.1.1.12, 4.4.1.1
   3-Sulfino-L-alanine + 2 H+ → L-Alanine + Sulfur dioxide  (cytosol)
   Genes: csdA

6. 3-mercaptopyruvate sulfurtransferase, EC 2.8.1.2
   Hydrogen cyanide + Mercaptopyruvate → H+ + Pyruvate + Thiocyanate  (cytosol)
   Genes: sseA

7. Sulfate adenyltransferase, EC 2.7.7.4
   ATP + GTP + H2O + Sulfate → Adenosine 5'-phosphosulfate + GDP + Phosphate + Diphosphate  (cytosol)
   Genes: cysN and cysD

8. Adenylyl-sulfate kinase, EC 2.7.1.25
   Adenosine 5'-phosphosulfate + ATP → ADP + H+ + 3'-Phosphoadenylyl sulfate  (cytosol)
   Genes: cysC

9. Phosphoadenylyl-sulfate reductase (thioredoxin), EC 1.8.4.8
   3'-Phosphoadenylyl sulfate + Reduced thioredoxin → 2 H+ + Adenosine 3',5'-bisphosphate + Sulfite + Oxidized thioredoxin  (cytosol)
   Genes: (cysH and trxC) or (cysH and trxA)

10. 3',5'-bisphosphate nucleotidase, EC 3.1.3.7, 3.1.3.97
   H2O + Adenosine 3',5'-bisphosphate → AMP + Phosphate  (cytosol)
   Genes: cysQ

11. Sulfite reductase (NADPH2)
   5 H+ + 3 NADPH + Sulfite → 3 H2O + Hydrogen sulfide + 3 NADP+  (cytosol)
   Genes: cysI and cysJ

12. Phosphoadenylyl-sulfate reductase (glutaredoxin), EC 1.8.4.8
   Glutaredoxin (reduced) + 3'-Phosphoadenylyl sulfate → Glutaredoxin (oxidized) + 2 H+ + Adenosine 3',5'-bisphosphate + Sulfite  (cytosol)
   Genes: (cysH and grxA) or (cysH and grxB) or (cysH and grxD) or (cysH and grxC)

13. Serine O-acetyltransferase, EC 2.3.1.30
   Acetyl-CoA + L-Serine ⇌ O-Acetyl-L-serine + CoA  (cytosol)
   Genes: cysE